One subsystem of 1262989.0 (lanl/friendlyNets), a genome-scale metabolic model of Firmicutes bacterium CAG:94: 13 reactions and 14 genes.
The model file names no subsystems; reactions are grouped by the subsystem or pathway that their identifiers have in BiGG, VMH, KEGG or MetaCyc, so a group may be only a fragment of its pathway.

1. ATP:D-xylulose 5-phosphotransferase, EC 2.7.1.17
   D-Lyxulose + ATP => D-Xylulose5-phosphate + ADP + H+  (cytosol)
   Genes: CDD30620.1 or CDD27200.1

2. L-ribulose-5-phosphate 4-epimerase, EC 5.1.3.4
   L-ribulose-5-phosphate <=> D-Xylulose5-phosphate  (cytosol)
   Genes: CDD31778.1

3. ATP:D-ribulose 5-phosphotransferase, EC 2.7.1.16, 2.7.1.47
   D-Ribulose + ATP => D-Ribulose5-phosphate + ADP + H+  (cytosol)
   Genes: CDD31329.1

4. UTP:alpha-D-glucose-1-phosphate uridylyltransferase, EC 2.7.7.9
   UTP + Glucose-1-phosphate => PPi + UDP-glucose  (cytosol)
   Genes: CDD30514.1

5. D-Galacturonate aldose-ketose-isomerase, EC 5.3.1.12
   D-Galacturonate <=> D-Tagaturonate  (cytosol)
   Genes: CDD28049.1 or CDD31288.1

6. D-Altronate:NAD+ 3-oxidoreductase, EC 1.1.1.58
   D-Altronate + NAD <=> NADH + H+ + D-Tagaturonate  (cytosol)
   Genes: CDD30917.1

7. D-Galacturonate aldose-ketose-isomerase, EC 5.3.1.12
   galacturonate <=> D-Tagaturonate  (cytosol)
   Genes: CDD28049.1 or CDD31288.1

8. ATP:L-ribulose 5-phosphotransferase, EC 2.7.1.16
   L-Ribulose + ATP => ADP + H+ + L-ribulose-5-phosphate  (cytosol)
   Genes: CDD31329.1

9. ATP:L-xylulose 1-phosphotransferase, EC 2.7.1.5
   L-Lyxulose + ATP => L-Xylulose 1-phosphate + ADP + H+  (cytosol)
   Genes: CDD30420.1 or CDD27055.1

10. D-altronate hydro-lyase (2-dehydro-3-deoxy-D-gluconate-forming), EC 4.2.1.7
   D-Altronate => H2O + 2-keto-3-deoxygluconate  (cytosol)
   Genes: CDD30916.1

11. D-Mannonate:NAD+ 5-oxidoreductase, EC 1.1.1.57
   D-Mannonate + NAD <=> D-Fructuronate + NADH + H+  (cytosol)
   Genes: CDD30428.1

12. D-glucuronate aldose-ketose-isomerase, EC 5.3.1.12
   Glucuronate <=> D-Fructuronate  (cytosol)
   Genes: CDD28049.1 or CDD31288.1

13. D-mannonate hydro-lyase, EC 4.2.1.8
   D-Mannonate => H2O + 2-keto-3-deoxygluconate  (cytosol)
   Genes: CDD31289.1 or CDD30425.1

Subsystem: Pentose and glucuronate interconversions